# Cardiolipin Biosynthesis CL(a-15:0/a-15:0/16:0/i-20:0) (SMP0413373)

Organism: Mus musculus
Category: Metabolite Pathway / Metabolic

## Summary
Cardiolipin (CL) is an important component of the inner mitochondrial membrane where it constitutes about 20% of the total lipid composition. It is essential for the optimal function of numerous enzymes that are involved in mitochondrial energy metabolism (Wikipedia). Cardiolipin biosynthesis occurs mainly in the mitochondria, but there also exists an alternative synthesis route for CDP-diacylglycerol that takes place in the endoplasmic reticulum. This second route may supplement this pathway. All membrane-localized enzymes are coloured dark green in the image. First, dihydroxyacetone phosphate (or glycerone phosphate) from glycolysis is used by the cytosolic enzyme glycerol-3-phosphate dehydrogenase [NAD(+)] to synthesize sn-glycerol 3-phosphate. Second, the mitochondrial outer membrane enzyme glycerol-3-phosphate acyltransferase esterifies an acyl-group to the sn-1 position of sn-glycerol 3-phosphate to form 1-acyl-sn-glycerol 3-phosphate (lysophosphatidic acid or LPA). Third, the enzyme 1-acyl-sn-glycerol-3-phosphate acyltransferase converts LPA into phosphatidic acid (PA or 1,2-diacyl-sn-glycerol 3-phosphate) by esterifying an acyl-group to the sn-2 position of the glycerol backbone. PA is then transferred to the inner mitochondrial membrane to continue cardiolipin synthesis. Fourth, magnesium-dependent phosphatidate cytidylyltransferase catalyzes the conversion of PA into CDP-diacylglycerol. Fifth, CDP-diacylglycerol--glycerol-3-phosphate 3-phosphatidyltransferase synthesizes phosphatidylglycerophosphate (PGP). Sixth, phosphatidylglycerophosphatase and protein-tyrosine phosphatase dephosphorylates PGP to form phosphatidylglycerol (PG). Last, cardiolipin synthase catalyzes the synthesis of cardiolipin by transferring a phosphatidyl group from a second CDP-diacylglycerol to PG. It requires a divalent metal cation cofactor.

## Proteins
Glycerol-3-phosphate dehydrogenase [NAD(+)], cytoplasmic (Gpd1, P13707); Glycerol-3-phosphate dehydrogenase [NAD(+)], cytoplasmic (Gpd1, Q5DTS5); 1-Acyl-sn-glycerol-3-phosphate acyltransferase epsilon (Agpat5, Q9D1E8); 1-acyl-sn-glycerol-3-phosphate acyltransferase epsilon (Agpat5, Q8CGN6); Phosphatidate cytidylyltransferase 2 (Cds2, Q99L43); Phosphatidate cytidylyltransferase 2 (Cds2, Q6NSU1); CDP-diacylglycerol--glycerol-3-phosphate 3-phosphatidyltransferase, mitochondrial (Pgs1, Q8BHF7); CDP-diacylglycerol--glycerol-3-phosphate 3-phosphatidyltransferase, mitochondrial (Pgs1, Q8R4R7); Phosphatidylglycerophosphatase and protein-tyrosine phosphatase 1 (Ptpmt1, Q66GT5); Phosphatidylglycerophosphatase and protein-tyrosine phosphatase 1 (Ptpmt1, Q9D622); Glycerol-3-phosphate acyltransferase; Cardiolipin synthase

## Genes in the diagram
Gpam, Crls1

## Metabolites
Anteisopentadecanoyl-CoA; CDP-DG(a-15:0/a-15:0); Coenzyme A; Cytidine monophosphate; Cytidine triphosphate; Dihydroxyacetone phosphate; Glycerol 3-phosphate; Hydrogen Ion; NAD; NADH; PG(16:0/16:0); Phosphate; Pyrophosphate; Water

## Reactions among these elements
1. Dihydroxyacetone phosphate + NADH => Glycerol 3-phosphate + NAD; enzyme: Glycerol-3-phosphate dehydrogenase [NAD(+)], cytoplasmic (Gpd1)

## References
PMID 3027100, PMID 3755721, PMID 3015943, PMID 1721057, PMID 16682971, PMID 16141072